Lightreactions in an organism or community that the file does not name
Subsystem of Model Exported from COBRA Toolbox (emilpaulitz/PCM), a genome-scale metabolic model of an organism or community that the file does not name. It holds 7 reactions and 70 genes.

reaction | equation | compartment | EC | gene rule | PMID
R00086: ATP phosphohydrolase | H2O, water + Adenosine 5-triphosphate => Adenosine 5-diphosphate + Orthophosphate + H+, proton | chloroplast | 3.6.1.5, 3.6.1.8, 3.6.1.15, 3.6.1.-, 7.1.2.2 | At1g20020 and lcl_NC_052393.1_prot_XP_008788385.2_408 | -
ATPase_h | Adenosine 5-diphosphate [chloroplast] + Orthophosphate [chloroplast] + 4 H+, proton [thylakoidLumen] <=> H2O, water [chloroplast] + Adenosine 5-triphosphate [chloroplast] + 3 H+, proton [chloroplast] | several | 3.6.3.14 | atpA_GeneID:8890486_ATP_synthase_CF1_alpha_chain and atpF_GeneID:8890487_ATP_synthase_CF0_B_chain_subunit_I and atpH_GeneID:8890600_ATP_synthase_CF0_C_chain_subunit_III and atpI_GeneID:8890488_ATP_synthase_CF0_A_chain_subunit_IV and atpE_GeneID:8890516_ATP_synthase_CF1_epsilon_chain and (atpB_GeneID:8890517_ATP_synthase_CF1_beta_chain or lcl_NC_052407.1_prot_XP_038970554.1_1057) | -
PSII_h: photosystem II | 2 H2O, water [chloroplast] + 4 H+, proton [chloroplast] + 4 Photon [chloroplast] + 2 Plastoquinone-9 [chloroplast] => O2, oxygen [chloroplast] + 2 Plastoquinol-9 [chloroplast] + 4 H+, proton [thylakoidLumen] | several | 1.10.3.9 | (psbA_GeneID:8890537_photosystem_II_Q and AtCg00070 and (psbI_GeneID:8890483_photosystem_II_protein_I or psbI_GeneID:9405978_photosystem_II_protein_I) and psbM_GeneID:8890494_photosystem_II_protein_M and (lcl_NC_052399.1_prot_XP_038984480.1_2 or lcl_NC_052399.1_prot_XP_038984481.1_1 or psbD_GeneID:8890499_photosystem_II_D2_protein) and psbC_GeneID:8890500_photosystem_II_44_kDa_apoprotein and psbZ_GeneID:8890502_photosystem_II_protein_Z and psbJ_GeneID:8890524_photosystem_II_protein_J and psbL_GeneID:8890525_photosystem_II_protein_L and psbF_GeneID:8890526_cytochrome_b559_beta_chain and psbE_GeneID:8890527_cytochrome_b559_alpha_chain and (lcl_NC_052400.1_prot_XP_038985817.1_467 or psbB_GeneID:8890597_photosystem_II_p680_chlorophyll_A_apoprotein) and psbT_GeneID:8890538_photosystem_II_protein_T and psbN_GeneID:8890539_photosystem_II_protein_N and psbH_GeneID:8890540_photosystem_II_10_kDa_phosphoprotein and At1g06680 and At1g44575 and At1g67740 and At1g79040 and At2g06520 and At2g30570 and At3g21055 and At3g50820 and At4g05180) or (psbA_GeneID:8890537_photosystem_II_Q and AtCg00070 and (psbI_GeneID:8890483_photosystem_II_protein_I or psbI_GeneID:9405978_photosystem_II_protein_I) and psbM_GeneID:8890494_photosystem_II_protein_M and (lcl_NC_052399.1_prot_XP_038984480.1_2 or lcl_NC_052399.1_prot_XP_038984481.1_1 or psbD_GeneID:8890499_photosystem_II_D2_protein) and psbC_GeneID:8890500_photosystem_II_44_kDa_apoprotein and psbZ_GeneID:8890502_photosystem_II_protein_Z and psbJ_GeneID:8890524_photosystem_II_protein_J and psbL_GeneID:8890525_photosystem_II_protein_L and psbF_GeneID:8890526_cytochrome_b559_beta_chain and psbE_GeneID:8890527_cytochrome_b559_alpha_chain and (lcl_NC_052400.1_prot_XP_038985817.1_467 or psbB_GeneID:8890597_photosystem_II_p680_chlorophyll_A_apoprotein) and psbT_GeneID:8890538_photosystem_II_protein_T and psbN_GeneID:8890539_photosystem_II_protein_N and psbH_GeneID:8890540_photosystem_II_10_kDa_phosphoprotein and At1g06680 and At1g44575 and At1g67740 and At1g79040 and At2g06520 and At2g30570 and At3g21055 and At3g50820 and At4g21280) or (psbA_GeneID:8890537_photosystem_II_Q and AtCg00070 and (psbI_GeneID:8890483_photosystem_II_protein_I or psbI_GeneID:9405978_photosystem_II_protein_I) and psbM_GeneID:8890494_photosystem_II_protein_M and (lcl_NC_052399.1_prot_XP_038984480.1_2 or lcl_NC_052399.1_prot_XP_038984481.1_1 or psbD_GeneID:8890499_photosystem_II_D2_protein) and psbC_GeneID:8890500_photosystem_II_44_kDa_apoprotein and psbZ_GeneID:8890502_photosystem_II_protein_Z and psbJ_GeneID:8890524_photosystem_II_protein_J and psbL_GeneID:8890525_photosystem_II_protein_L and psbF_GeneID:8890526_cytochrome_b559_beta_chain and psbE_GeneID:8890527_cytochrome_b559_alpha_chain and (lcl_NC_052400.1_prot_XP_038985817.1_467 or psbB_GeneID:8890597_photosystem_II_p680_chlorophyll_A_apoprotein) and psbT_GeneID:8890538_photosystem_II_protein_T and psbN_GeneID:8890539_photosystem_II_protein_N and psbH_GeneID:8890540_photosystem_II_10_kDa_phosphoprotein and At1g06680 and At1g44575 and At1g67740 and At1g79040 and At2g06520 and At2g30570 and At3g21055 and At4g05180 and At5g66570) or (psbA_GeneID:8890537_photosystem_II_Q and AtCg00070 and (psbI_GeneID:8890483_photosystem_II_protein_I or psbI_GeneID:9405978_photosystem_II_protein_I) and psbM_GeneID:8890494_photosystem_II_protein_M and (lcl_NC_052399.1_prot_XP_038984480.1_2 or lcl_NC_052399.1_prot_XP_038984481.1_1 or psbD_GeneID:8890499_photosystem_II_D2_protein) and psbC_GeneID:8890500_photosystem_II_44_kDa_apoprotein and psbZ_GeneID:8890502_photosystem_II_protein_Z and psbJ_GeneID:8890524_photosystem_II_protein_J and psbL_GeneID:8890525_photosystem_II_protein_L and psbF_GeneID:8890526_cytochrome_b559_beta_chain and psbE_GeneID:8890527_cytochrome_b559_alpha_chain and (lcl_NC_052400.1_prot_XP_038985817.1_467 or psbB_GeneID:8890597_photosystem_II_p680_chlorophyll_A_apoprotein) and psbT_GeneID:8890538_photosystem_II_protein_T and psbN_GeneID:8890539_photosystem_II_protein_N and psbH_GeneID:8890540_photosystem_II_10_kDa_phosphoprotein and At1g06680 and At1g44575 and At1g67740 and At1g79040 and At2g06520 and At2g30570 and At3g21055 and At4g21280 and At5g66570) | -
R08409: Plastoquinol:oxidized-plastocyanin oxidoreductase | 2 H+, proton [chloroplast] + 2 Oxidized plastocyanin [chloroplast] + Plastoquinol-9 [chloroplast] => 2 Reduced plastocyanin [chloroplast] + Plastoquinone-9 [chloroplast] + 4 H+, proton [thylakoidLumen] | several | 7.1.1.6 | - | -
PSI_h: photosystem I | Oxidized ferredoxin + Photon + Reduced plastocyanin => Reduced ferredoxin + Oxidized plastocyanin | chloroplast | 1.97.1.12 | (psaB_GeneID:8890506_photosystem_I_P700_chlorophyll_A_apoprotein_A2 and psaA_GeneID:8890507_photosystem_I_P700_chlorophyll_A_apoprotein_A1 and psaI_GeneID:8890604_photosystem_I_reaction_center_subunit_VIII and psaJ_GeneID:8890532_photosystem_I_reaction_center_subunit_IX and psaC_GeneID:8890573_photosystem_I_iron and At1g03130 and At1g08380 and At1g30380 and At1g31330 and At1g52230 and At1g55670 and At2g20260 and At2g46820 and At4g12800 and At5g64040) or (psaB_GeneID:8890506_photosystem_I_P700_chlorophyll_A_apoprotein_A2 and psaA_GeneID:8890507_photosystem_I_P700_chlorophyll_A_apoprotein_A1 and psaI_GeneID:8890604_photosystem_I_reaction_center_subunit_VIII and psaJ_GeneID:8890532_photosystem_I_reaction_center_subunit_IX and psaC_GeneID:8890573_photosystem_I_iron and At1g03130 and At1g08380 and At1g30380 and At1g31330 and At1g55670 and At2g20260 and At2g46820 and At3g16140 and At4g12800 and At5g64040) or (psaB_GeneID:8890506_photosystem_I_P700_chlorophyll_A_apoprotein_A2 and psaA_GeneID:8890507_photosystem_I_P700_chlorophyll_A_apoprotein_A1 and psaI_GeneID:8890604_photosystem_I_reaction_center_subunit_VIII and psaJ_GeneID:8890532_photosystem_I_reaction_center_subunit_IX and psaC_GeneID:8890573_photosystem_I_iron and At1g03130 and At1g08380 and At1g30380 and At1g31330 and At1g52230 and At1g55670 and At2g46820 and At4g12800 and At4g28750 and At5g64040) or (psaB_GeneID:8890506_photosystem_I_P700_chlorophyll_A_apoprotein_A2 and psaA_GeneID:8890507_photosystem_I_P700_chlorophyll_A_apoprotein_A1 and psaI_GeneID:8890604_photosystem_I_reaction_center_subunit_VIII and psaJ_GeneID:8890532_photosystem_I_reaction_center_subunit_IX and psaC_GeneID:8890573_photosystem_I_iron and At1g08380 and At1g30380 and At1g31330 and At1g52230 and At1g55670 and At2g20260 and At2g46820 and At4g02770 and At4g12800 and At5g64040) or (psaB_GeneID:8890506_photosystem_I_P700_chlorophyll_A_apoprotein_A2 and psaA_GeneID:8890507_photosystem_I_P700_chlorophyll_A_apoprotein_A1 and psaI_GeneID:8890604_photosystem_I_reaction_center_subunit_VIII and psaJ_GeneID:8890532_photosystem_I_reaction_center_subunit_IX and psaC_GeneID:8890573_photosystem_I_iron and At1g03130 and At1g08380 and At1g30380 and At1g31330 and At1g55670 and At2g46820 and At3g16140 and At4g12800 and At4g28750 and At5g64040) or (psaB_GeneID:8890506_photosystem_I_P700_chlorophyll_A_apoprotein_A2 and psaA_GeneID:8890507_photosystem_I_P700_chlorophyll_A_apoprotein_A1 and psaI_GeneID:8890604_photosystem_I_reaction_center_subunit_VIII and psaJ_GeneID:8890532_photosystem_I_reaction_center_subunit_IX and psaC_GeneID:8890573_photosystem_I_iron and At1g08380 and At1g30380 and At1g31330 and At1g55670 and At2g20260 and At2g46820 and At3g16140 and At4g02770 and At4g12800 and At5g64040) or (psaB_GeneID:8890506_photosystem_I_P700_chlorophyll_A_apoprotein_A2 and psaA_GeneID:8890507_photosystem_I_P700_chlorophyll_A_apoprotein_A1 and psaI_GeneID:8890604_photosystem_I_reaction_center_subunit_VIII and psaJ_GeneID:8890532_photosystem_I_reaction_center_subunit_IX and psaC_GeneID:8890573_photosystem_I_iron and At1g08380 and At1g30380 and At1g31330 and At1g52230 and At1g55670 and At2g46820 and At4g02770 and At4g12800 and At4g28750 and At5g64040) or (psaB_GeneID:8890506_photosystem_I_P700_chlorophyll_A_apoprotein_A2 and psaA_GeneID:8890507_photosystem_I_P700_chlorophyll_A_apoprotein_A1 and psaI_GeneID:8890604_photosystem_I_reaction_center_subunit_VIII and psaJ_GeneID:8890532_photosystem_I_reaction_center_subunit_IX and psaC_GeneID:8890573_photosystem_I_iron and At1g08380 and At1g30380 and At1g31330 and At1g55670 and At2g46820 and At3g16140 and At4g02770 and At4g12800 and At4g28750 and At5g64040) | -
R01195: Ferredoxin:NADP+ oxidoreductase | NADP+ + H+, proton + 2 Reduced ferredoxin <=> NADPH + 2 Oxidized ferredoxin | chloroplast | 1.18.1.2 | At1g20020 and lcl_NC_052393.1_prot_XP_008788385.2_408 | -
NDH_h: ferredoxin---quinone oxidoreductase (H+-translocating); NDH-1L complex; 7.1.1.10 | 6 H+, proton [chloroplast] + 2 Reduced ferredoxin [chloroplast] + Plastoquinone-9 [chloroplast] => 2 Oxidized ferredoxin [chloroplast] + Plastoquinol-9 [chloroplast] + 4 H+, proton [thylakoidLumen] | several | 7.1.1.- | lcl_NC_052399.1_prot_XP_038984868.1_1134 or lcl_NC_052401.1_prot_XP_038986876.1_840 or lcl_NC_052401.1_prot_XP_038986877.1_841 or ndhA_GeneID:8890577_NADH or ndhB_GeneID:8890559_NADH or ndhB_GeneID:8890589_NADH or ndhC_GeneID:8890514_NADH or ndhD_GeneID:8890572_NADH or ndhE_GeneID:8890610_NADH or ndhG_GeneID:8890575_NADH or ndhH_GeneID:8890611_NADH or ndhJ_GeneID:8890512_NADH or ndhK_GeneID:8890513_NADH | -

Genes: At1g20020, lcl_NC_052393.1_prot_XP_008788385.2_408, atpA_GeneID:8890486_ATP_synthase_CF1_alpha_chain, atpF_GeneID:8890487_ATP_synthase_CF0_B_chain_subunit_I, atpH_GeneID:8890600_ATP_synthase_CF0_C_chain_subunit_III, atpI_GeneID:8890488_ATP_synthase_CF0_A_chain_subunit_IV, atpE_GeneID:8890516_ATP_synthase_CF1_epsilon_chain, atpB_GeneID:8890517_ATP_synthase_CF1_beta_chain, lcl_NC_052407.1_prot_XP_038970554.1_1057, psaB_GeneID:8890506_photosystem_I_P700_chlorophyll_A_apoprotein_A2, psaA_GeneID:8890507_photosystem_I_P700_chlorophyll_A_apoprotein_A1, psaI_GeneID:8890604_photosystem_I_reaction_center_subunit_VIII, psaJ_GeneID:8890532_photosystem_I_reaction_center_subunit_IX, psaC_GeneID:8890573_photosystem_I_iron, At1g03130, At1g08380, At1g30380, At1g31330, At1g52230, At1g55670, At2g20260, At2g46820, At4g12800, At5g64040, At3g16140, At4g28750, At4g02770, psbA_GeneID:8890537_photosystem_II_Q, AtCg00070, psbI_GeneID:8890483_photosystem_II_protein_I, psbI_GeneID:9405978_photosystem_II_protein_I, psbM_GeneID:8890494_photosystem_II_protein_M, lcl_NC_052399.1_prot_XP_038984480.1_2, lcl_NC_052399.1_prot_XP_038984481.1_1, psbD_GeneID:8890499_photosystem_II_D2_protein, psbC_GeneID:8890500_photosystem_II_44_kDa_apoprotein, psbZ_GeneID:8890502_photosystem_II_protein_Z, psbJ_GeneID:8890524_photosystem_II_protein_J, psbL_GeneID:8890525_photosystem_II_protein_L, psbF_GeneID:8890526_cytochrome_b559_beta_chain, psbE_GeneID:8890527_cytochrome_b559_alpha_chain, lcl_NC_052400.1_prot_XP_038985817.1_467, psbB_GeneID:8890597_photosystem_II_p680_chlorophyll_A_apoprotein, psbT_GeneID:8890538_photosystem_II_protein_T, psbN_GeneID:8890539_photosystem_II_protein_N, psbH_GeneID:8890540_photosystem_II_10_kDa_phosphoprotein, At1g06680, At1g44575, At1g67740, At1g79040, At2g06520, At2g30570, At3g21055, At3g50820, At4g05180, At4g21280, At5g66570, lcl_NC_052399.1_prot_XP_038984868.1_1134, lcl_NC_052401.1_prot_XP_038986876.1_840, lcl_NC_052401.1_prot_XP_038986877.1_841, ndhA_GeneID:8890577_NADH, ndhB_GeneID:8890559_NADH, ndhB_GeneID:8890589_NADH, ndhC_GeneID:8890514_NADH, ndhD_GeneID:8890572_NADH, ndhE_GeneID:8890610_NADH, ndhG_GeneID:8890575_NADH, ndhH_GeneID:8890611_NADH, ndhJ_GeneID:8890512_NADH, ndhK_GeneID:8890513_NADH